L-cysteine biosynthesis I in an organism or community that the file does not name
Subsystem of filtered-Reactions.tbl (DriesClose/Validation-PaRMMoSaHN), a genome-scale metabolic model of an organism or community that the file does not name. It holds 5 reactions and 7 genes.

- H2S + O-Acetyl-L-serine → Acetate + L-Cysteine in the cytosol. O3-acetyl-L-serine:hydrogen-sulfide 2-amino-2-carboxyethyltransferase (EC 2.5.1.47), encoded by EGBHEG_09460 or EGBHEG_25830 or EGBHEG_25980.
- O-Acetyl-L-serine + H2S2O3 ⇌ H+ + Acetate + S-sulfocysteine in the cytosol. O3-Acetyl-L-serine acetate-lyase (adding hydrogen sulfide) (EC 2.5.1.47), encoded by EGBHEG_09460 or EGBHEG_25830 or EGBHEG_25980.
- O-Acetyl-L-serine + Selenide ⇌ H+ + Acetate + L-Selenocysteine in the cytosol. cysteine synthase (Selenide) (EC 2.5.1.47), encoded by EGBHEG_09460 or EGBHEG_25830 or EGBHEG_25980.
- O-Acetyl-L-serine + Selenide → H+ + Acetate + Selenocysteine in the cytosol. O3-Acetyl-L-serine acetate-lyase (adding hydrogen sulfide) (EC 2.5.1.47), encoded by EGBHEG_09460 or EGBHEG_25830 or EGBHEG_25980.
- O-Acetyl-L-serine + H2S2O3 + trdrd → H+ + Acetate + L-Cysteine + Sulfite + trdox in the cytosol. O3-acetyl-L-serine:thiosulfate 2-amino-2-carboxyethyltransferase (reducing, L-cysteine-forming) (EC 2.5.1.49), encoded by EGBHEG_09460 or EGBHEG_14115 or EGBHEG_16955 or EGBHEG_23870 or EGBHEG_23875 or EGBHEG_25830 or EGBHEG_25980.